One subsystem of GCA_006742065.1 (dienerlab/2026_strain_course), a genome-scale metabolic model of an organism or community that the file does not name: 75 reactions and 6 genes.

1. Dodecanoyl-[acyl-carrier protein]:malonyl-CoA C-acyltransferase(decarboxylating, oxoacyl- and enoyl-reducing), EC 1.3.1.9
   H+ + NADH + (2E)-Dodecenoyl-[acp] → NAD + Dodecanoyl-ACP  (cytosol)
   Genes: AP019716_1_2532 or AP019716_1_594

2. dodecanoyl-[acyl-carrier-protein]:malonyl-[acyl-carrier-protein] C-acyltransferase (decarboxylating), EC 2.3.1.179, 2.3.1.41
   H+ + Dodecanoyl-ACP + Malonyl-acyl-carrierprotein- → CO2 + 3-oxotetradecanoyl-acp + ACP  (cytosol)
   Genes: AP019716_1_2529 or AP019716_1_2530 or AP019716_1_2534 or AP019716_1_594

3. (3R)-3-Hydroxytetradecanoyl-[acyl-carrier-protein]:NADP+ oxidoreductase, EC 1.1.1.100
   NADP + HMA ⇌ H+ + NADPH + 3-oxotetradecanoyl-acp  (cytosol)
   Genes: AP019716_1_2530 or AP019716_1_594

4. (3R)-3-Hydroxybutanoyl-[acyl-carrier-protein] hydro-lyase, EC 4.2.1.59
   (R)-3-Hydroxybutanoyl-[acyl-carrier protein] → H2O + But-2-enoyl-[acyl-carrier protein]  (cytosol)
   Genes: AP019716_1_2527

5. Butyryl-[acyl-carrier protein]:malonyl-CoA C-acyltransferase(decarboxylating, oxoacyl- and enoyl-reducing), EC 1.3.1.9
   H+ + NADH + But-2-enoyl-[acyl-carrier protein] → NAD + Butyryl-ACP  (cytosol)
   Genes: AP019716_1_2532 or AP019716_1_594

6. butyryl-[acyl-carrier protein]:malonyl-[acyl-carrier-protein] C-acyltransferase (decarboxylating), EC 2.3.1.179, 2.3.1.41
   H+ + Butyryl-ACP + Malonyl-acyl-carrierprotein- → CO2 + 3-Oxohexanoyl-[acp] + ACP  (cytosol)
   Genes: AP019716_1_2529 or AP019716_1_2530 or AP019716_1_2534 or AP019716_1_594

7. (3R)-3-Hydroxyhexanoyl-[acyl-carrier-protein]:NADP+ oxidoreductase, EC 1.1.1.100
   NADP + D-3-Hydroxyhexanoyl-[acp] ⇌ H+ + NADPH + 3-Oxohexanoyl-[acp]  (cytosol)
   Genes: AP019716_1_2530 or AP019716_1_594

8. 3-hydroxyacyl-[acyl-carrier-protein] dehydratase (n-C4:0), EC 4.2.1.59
   (R)-3-Hydroxyacyl-[acyl-carrier protein] ⇌ H2O + But-2-enoyl-[acyl-carrier protein]  (cytosol)
   Genes: AP019716_1_2527

9. (3R)-3-Hydroxybutanoyl-[acyl-carrier-protein] hydro-lyase, EC 4.2.1.59
   D-3-Hydroxyhexanoyl-[acp] ⇌ H2O + (2E)-Hexenoyl-[acp]  (cytosol)
   Genes: AP019716_1_2527 or AP019716_1_2530 or AP019716_1_594

10. Hexanoyl-[acyl-carrier protein]:malonyl-CoA C-acyltransferase(decarboxylating, oxoacyl- and enoyl-reducing), EC 1.3.1.9
   H+ + NADH + (2E)-Hexenoyl-[acp] → NAD + Hexanoyl-ACP  (cytosol)
   Genes: AP019716_1_2532 or AP019716_1_594

11. hexanoyl-[acyl-carrier protein]:malonyl-[acyl-carrier-protein] C-acyltransferase (decarboxylating), EC 2.3.1.179, 2.3.1.41
   H+ + Hexanoyl-ACP + Malonyl-acyl-carrierprotein- → CO2 + 3-oxooctanoyl-acp + ACP  (cytosol)
   Genes: AP019716_1_2529 or AP019716_1_2530 or AP019716_1_2534 or AP019716_1_594

12. (3R)-3-Hydroxyoctanoyl-[acyl-carrier-protein]:NADP+ oxidoreductase, EC 1.1.1.100
   NADP + (R)-3-Hydroxyoctanoyl-[acyl-carrier protein] ⇌ H+ + NADPH + 3-oxooctanoyl-acp  (cytosol)
   Genes: AP019716_1_2530 or AP019716_1_594

13. (3R)-3-Hydroxypalmitoyl-[acyl-carrier-protein] hydro-lyase, EC 4.2.1.59
   R-3-hydroxypalmitoyl-acyl-carrierprotein- ⇌ H2O + (2E)-Hexadecenoyl-[acp]  (cytosol)
   Genes: AP019716_1_2527 or AP019716_1_2530 or AP019716_1_594

14. Hexadecanoyl-[acyl-carrier protein]:malonyl-CoA C-acyltransferase(decarboxylating, oxoacyl- and enoyl-reducing), EC 1.3.1.9
   H+ + NADH + (2E)-Hexadecenoyl-[acp] → NAD + hexadecanoyl-acp  (cytosol)
   Genes: AP019716_1_2532 or AP019716_1_594

15. trans hexadecenoyl-[acp] reductase, EC 1.3.1.9
   H+ + NADH + (2E)-Hexadecenoyl-[acp] → NAD + Palmitoyl-ACP  (cytosol)
   Genes: AP019716_1_2532

16. 3-oxoacyl-[acyl-carrier-protein] synthase (n-C18:0), EC 2.3.1.179, 2.3.1.41
   H+ + Malonyl-acyl-carrierprotein- + Palmitoyl-ACP → CO2 + ACP + 3-Oxooctadecanoyl-[acyl-carrier protein]  (cytosol)
   Genes: AP019716_1_2529

17. 3-oxoacyl-[acyl-carrier-protein] reductase (n-C18:0), EC 1.1.1.100
   H+ + NADPH + 3-Oxooctadecanoyl-[acyl-carrier protein] ⇌ NADP + R-3-Hydroxyoctadecanoyl-acyl-carrierprotein-  (cytosol)
   Genes: AP019716_1_2530

18. 3-hydroxyacyl-[acyl-carrier-protein] dehydratase (n-C18:0), EC 4.2.1.59
   R-3-Hydroxyoctadecanoyl-acyl-carrierprotein- → H2O + trans-octadec-2-enoyl-[acyl-carrier protein]  (cytosol)
   Genes: AP019716_1_2527

19. (3R)-3-Hydroxybutanoyl-[acyl-carrier-protein] hydro-lyase, EC 4.2.1.59
   (R)-3-Hydroxyoctanoyl-[acyl-carrier protein] → H2O + (2E)-Octenoyl-[acp]  (cytosol)
   Genes: AP019716_1_2527 or AP019716_1_2530 or AP019716_1_594

20. Octanoyl-[acyl-carrier protein]:malonyl-CoA C-acyltransferase(decarboxylating, oxoacyl- and enoyl-reducing), EC 1.3.1.9
   H+ + NADH + (2E)-Octenoyl-[acp] → NAD + Octanoyl-ACP  (cytosol)
   Genes: AP019716_1_2532 or AP019716_1_594

21. Octanoyl-[acyl-carrier protein]:malonyl-[acyl-carrier-protein] C-acyltransferase (decarboxylating), EC 2.3.1.179, 2.3.1.41
   H+ + Octanoyl-ACP + Malonyl-acyl-carrierprotein- → CO2 + 3-oxodecanoyl-acp + ACP  (cytosol)
   Genes: AP019716_1_2529 or AP019716_1_2530 or AP019716_1_2534 or AP019716_1_594

22. (3R)-3-Hydroxydecanoyl-[acyl-carrier-protein]:NADP+ oxidoreductase, EC 1.1.1.100
   H+ + NADPH + 3-oxodecanoyl-acp → NADP + (R)-3-Hydroxydecanoyl-[acyl-carrier protein]  (cytosol)
   Genes: AP019716_1_2530 or AP019716_1_594

23. (3R)-3-Hydroxybutanoyl-[acyl-carrier-protein] hydro-lyase, EC 4.2.1.59
   (R)-3-Hydroxydecanoyl-[acyl-carrier protein] ⇌ H2O + (2E)-Decenoyl-[acp]  (cytosol)
   Genes: AP019716_1_2527 or AP019716_1_2530 or AP019716_1_594

24. Decanoyl-[acyl-carrier protein]:malonyl-CoA C-acyltransferase(decarboxylating, oxoacyl- and enoyl-reducing), EC 1.3.1.9
   H+ + NADH + (2E)-Decenoyl-[acp] → NAD + Decanoyl-ACP  (cytosol)
   Genes: AP019716_1_2532 or AP019716_1_594

25. Decanoyl-[acyl-carrier protein]:malonyl-[acyl-carrier-protein] C-acyltransferase (decarboxylating), EC 2.3.1.179, 2.3.1.41
   H+ + Decanoyl-ACP + Malonyl-acyl-carrierprotein- → CO2 + 3-oxododecanoyl-acp + ACP  (cytosol)
   Genes: AP019716_1_2529 or AP019716_1_2530 or AP019716_1_2534 or AP019716_1_594

26. (3R)-3-Hydroxydodecanoyl-[acyl-carrier-protein]:NADP+ oxidoreductase, EC 1.1.1.100
   NADP + D-3-Hydroxydodecanoyl-[acp] ⇌ H+ + NADPH + 3-oxododecanoyl-acp  (cytosol)
   Genes: AP019716_1_2530 or AP019716_1_594

27. (3R)-3-Hydroxypalmitoyl-[acyl-carrier-protein] hydro-lyase, EC 4.2.1.59
   HMA ⇌ H2O + (2E)-Tetradecenoyl-[acp]  (cytosol)
   Genes: AP019716_1_2527 or AP019716_1_2530 or AP019716_1_594

28. Tetradecanoyl-[acyl-carrier protein]:malonyl-CoA C-acyltransferase(decarboxylating, oxoacyl- and enoyl-reducing), EC 1.3.1.9
   H+ + NADH + (2E)-Tetradecenoyl-[acp] → NAD + Myristoyl-ACP  (cytosol)
   Genes: AP019716_1_2532 or AP019716_1_594

29. Tetradecanoyl-[acyl-carrier protein]:malonyl-[acyl-carrier-protein] C-acyltransferase (decarboxylating), EC 2.3.1.179, 2.3.1.41
   H+ + Myristoyl-ACP + Malonyl-acyl-carrierprotein- → CO2 + 3-oxohexadecanoyl-acp + ACP  (cytosol)
   Genes: AP019716_1_2529 or AP019716_1_2530 or AP019716_1_2534 or AP019716_1_594

30. (3R)-3-Hydroxypalmitoyl-[acyl-carrier-protein]:NADP+ oxidoreductase, EC 1.1.1.100
   NADP + R-3-hydroxypalmitoyl-acyl-carrierprotein- ⇌ H+ + NADPH + 3-oxohexadecanoyl-acp  (cytosol)
   Genes: AP019716_1_2530 or AP019716_1_594

31. (3R)-3-Hydroxybutanoyl-[acyl-carrier protein]:NADP+ oxidoreductase, EC 1.1.1.100
   NADP + (R)-3-Hydroxybutanoyl-[acyl-carrier protein] ⇌ H+ + NADPH + Acetoacetyl-ACP  (cytosol)
   Genes: AP019716_1_2530 or AP019716_1_594

32. Acyl-[acyl-carrier-protein]:malonyl-[acyl-carrier-protein] C-acyltransferase (decarboxylating), EC 2.3.1.179, 2.3.1.41
   H+ + Malonyl-acyl-carrierprotein- + Acetyl-ACP → CO2 + Acetoacetyl-ACP + ACP  (cytosol)
   Genes: AP019716_1_2529 or AP019716_1_2530 or AP019716_1_2534 or AP019716_1_594

33. 4-methyl-3-oxo-hexanoyl-ACP:NADP+ oxidoreductase, EC 1.1.1.100
   H+ + NADPH + 4-methyl-3-oxo-hexanoyl-ACP ⇌ NADP + 4-methyl-3-hydroxy-hexanoyl-ACP  (cytosol)
   Genes: AP019716_1_2530

34. 6-methyl-3-oxo-octanoyl-ACP:NADP+ oxidoreductase, EC 1.1.1.100
   H+ + NADPH + 6-methyl-3-oxo-octanoyl-ACP ⇌ NADP + 6-methyl-3-hydroxy-octanoyl-ACP  (cytosol)
   Genes: AP019716_1_2530

35. 8-methyl-3-oxo-decanoyl-ACP:NADP+ oxidoreductase, EC 1.1.1.100
   H+ + NADPH + 8-methyl-3-oxo-decanoyl-ACP ⇌ NADP + 8-methyl-3-hydroxy-decanoyl-ACP  (cytosol)
   Genes: AP019716_1_2530

36. 10-methyl-3-oxo-dodecanoyl-ACP:NADP+ oxidoreductase, EC 1.1.1.100
   H+ + NADPH + 10-methyl-3-oxo-dodecanoyl-ACP ⇌ NADP + 10-methyl-3-hydroxy-dodecanoyl-ACP  (cytosol)
   Genes: AP019716_1_2530

37. 12-methyl-3-oxo-tetra-decanoyl-ACP:NADP+ oxidoreductase, EC 1.1.1.100
   H+ + NADPH + 12-methyl-3-oxo-tetra-decanoyl-ACP ⇌ NADP + 12-methyl-3-hydroxy-tetra-decanoyl-ACP  (cytosol)
   Genes: AP019716_1_2530

38. 14-methyl-3-oxo-hexa-decanoyl-ACP:NADP+ oxidoreductase, EC 1.1.1.100
   H+ + NADPH + 14-methyl-3-oxo-hexa-decanoyl-ACP ⇌ NADP + 14-methyl-3-hydroxy-hexa-decanoyl-ACP  (cytosol)
   Genes: AP019716_1_2530

39. 5-methyl-3-oxo-hexanoyl-ACP:NADP+ oxidoreductase, EC 1.1.1.100
   H+ + NADPH + 5-methyl-3-oxo-hexanoyl-ACP ⇌ NADP + 5-methyl-3-hydroxy-hexanoyl-ACP  (cytosol)
   Genes: AP019716_1_2530

40. 7-methyl-3-oxo-octanoyl-ACP:NADP+ oxidoreductase, EC 1.1.1.100
   H+ + NADPH + 7-methyl-3-oxo-octanoyl-ACP ⇌ NADP + 7-methyl-3-hydroxy-octanoyl-ACP  (cytosol)
   Genes: AP019716_1_2530

41. 9-methyl-3-oxo-decanoyl-ACP:NADP+ oxidoreductase, EC 1.1.1.100
   H+ + NADPH + 9-methyl-3-oxo-decanoyl-ACP ⇌ NADP + 9-methyl-3-hydroxy-decanoyl-ACP  (cytosol)
   Genes: AP019716_1_2530

42. 11-methyl-3-oxo-dodecanoyl-ACP:NADP+ oxidoreductase, EC 1.1.1.100
   H+ + NADPH + 11-methyl-3-oxo-dodecanoyl-ACP ⇌ NADP + 11-methyl-3-hydroxy-dodecanoyl-ACP  (cytosol)
   Genes: AP019716_1_2530

43. 13-methyl-3-oxo-tetra-decanoyl-ACP:NADP+ oxidoreductase, EC 1.1.1.100
   H+ + NADPH + 13-methyl-3-oxo-tetra-decanoyl-ACP ⇌ NADP + 13-methyl-3-hydroxy-tetra-decanoyl-ACP  (cytosol)
   Genes: AP019716_1_2530

44. 15-methyl-3-oxo-hexa-decanoyl-ACP:NADP+ oxidoreductase, EC 1.1.1.100
   H+ + NADPH + 15-methyl-3-oxo-hexa-decanoyl-ACP ⇌ NADP + 15-methyl-3-hydroxy-hexa-decanoyl-ACP  (cytosol)
   Genes: AP019716_1_2530

45. 4-methyl-3-oxo-pentanoyl-ACP:NADP+ oxidoreductase, EC 1.1.1.100
   H+ + NADPH + 4-methyl-3-oxo-pentanoyl-ACP ⇌ NADP + 4-methyl-3-hydroxy-pentanoyl-ACP  (cytosol)
   Genes: AP019716_1_2530

46. 6-methyl-3-oxo-heptanoyl-ACP:NADP+ oxidoreductase, EC 1.1.1.100
   H+ + NADPH + 6-methyl-3-oxo-heptanoyl-ACP ⇌ NADP + 6-methyl-3-hydroxy-heptanoyl-ACP  (cytosol)
   Genes: AP019716_1_2530

47. 8-methyl-3-oxo-nonanoyl-ACP:NADP+ oxidoreductase, EC 1.1.1.100
   H+ + NADPH + 8-methyl-3-oxo-nonanoyl-ACP ⇌ NADP + 8-methyl-3-hydroxy-nonanoyl-ACP  (cytosol)
   Genes: AP019716_1_2530

48. 10-methyl-3-oxo-undecanoyl-ACP:NADP+ oxidoreductase, EC 1.1.1.100
   H+ + NADPH + 10-methyl-3-oxo-undecanoyl-ACP ⇌ NADP + 10-methyl-3-hydroxy-undecanoyl-ACP  (cytosol)
   Genes: AP019716_1_2530

49. 12-methyl-3-oxo-tridecanoyl-ACP:NADP+ oxidoreductase, EC 1.1.1.100
   H+ + NADPH + 12-methyl-3-oxo-tridecanoyl-ACP ⇌ NADP + 12-methyl-3-hydroxy-tridecanoyl-ACP  (cytosol)
   Genes: AP019716_1_2530

50. 14-methyl-3-oxo-pentadecanoyl-ACP:NADP+ oxidoreductase, EC 1.1.1.100
   H+ + NADPH + 14-methyl-3-oxo-pentadecanoyl-ACP ⇌ NADP + 14-methyl-3-hydroxy-pentadecanoyl-ACP  (cytosol)
   Genes: AP019716_1_2530

51. 3-Hydroxyoctodecanoyl-ACP:NADP+ oxidoreductase, EC 1.1.1.100
   H+ + NADPH + 3-Oxooctodecanoyl-ACP ⇌ NADP + 3-Hydroxyoctodecanoyl-ACP  (cytosol)
   Genes: AP019716_1_2530

52. acyl-[acyl-carrier-protein]:NAD+ oxidoreductase, EC 1.3.1.9
   H+ + NADH + trans-2,3-Dehydroacyl-[acyl-carrier protein] → NAD + Acyl-[acyl-carrier protein]  (cytosol)
   Genes: AP019716_1_2532

53. (3R)-3-Hydroxypalmitoyl-[acyl-carrier protein] hydro-lyase, EC 4.2.1.59
   R-3-hydroxypalmitoyl-acyl-carrierprotein- ⇌ H2O + 2-Hexadecenoyl-[acyl-carrier protein]  (cytosol)
   Genes: AP019716_1_2527

54. rxn07579, EC 1.3.1.9
   H+ + NADH + (2E)-Octadecenoyl-[acp] → NAD + Stearoyl-[acyl-carrier protein]  (cytosol)
   Genes: AP019716_1_2532

55. 3-oxoacyl-[acyl-carrier-protein] synthase (n-C12:1), EC 2.3.1.179, 2.3.1.41
   H+ + Malonyl-acyl-carrierprotein- + cis-dec-3-enoyl-[acyl-carrier protein] → CO2 + ACP + 3-oxo-cis-dodec-5-enoyl-[acyl-carrier protein]  (cytosol)
   Genes: AP019716_1_2529

56. 3-oxoacyl-[acyl-carrier-protein] reductase (n-C12:1), EC 1.1.1.100
   H+ + NADPH + 3-oxo-cis-dodec-5-enoyl-[acyl-carrier protein] ⇌ NADP + (R)-3-hydroxy-cis-dodec-5-enoyl-[acyl-carrier protein]  (cytosol)
   Genes: AP019716_1_2530

57. 3-hydroxyacyl-[acyl-carrier-protein] dehydratase (n-C12:1), EC 4.2.1.59
   (R)-3-hydroxy-cis-dodec-5-enoyl-[acyl-carrier protein] → H2O + trans-3-cis-5-dodecenoyl-[acyl-carrier protein]  (cytosol)
   Genes: AP019716_1_2527

58. enoyl-[acyl-carrier-protein] reductase (NADH) (n-C12:1), EC 1.3.1.9
   H+ + NADH + trans-3-cis-5-dodecenoyl-[acyl-carrier protein] ⇌ NAD + cis-dodec-5-enoyl-[acyl-carrier protein]  (cytosol)
   Genes: AP019716_1_2532

59. 3-oxoacyl-[acyl-carrier-protein] synthase (n-C14:1), EC 2.3.1.179, 2.3.1.41
   H+ + Malonyl-acyl-carrierprotein- + cis-dodec-5-enoyl-[acyl-carrier protein] → CO2 + ACP + 3-oxo-cis-myristol-7-eoyl-[acyl-carrier protein]  (cytosol)
   Genes: AP019716_1_2529

60. 3-oxoacyl-[acyl-carrier-protein] reductase (n-C14:1), EC 1.1.1.100
   H+ + NADPH + 3-oxo-cis-myristol-7-eoyl-[acyl-carrier protein] ⇌ NADP + (R)-3-hydroxy-cis-myristol-7-eoyl-[acyl-carrier protein]  (cytosol)
   Genes: AP019716_1_2530

61. 3-hydroxyacyl-[acyl-carrier-protein] dehydratase (n-C14:1), EC 4.2.1.59
   (R)-3-hydroxy-cis-myristol-7-eoyl-[acyl-carrier protein] → H2O + trans-3-cis-7-myristoleoyl-[acyl-carrier protein]  (cytosol)
   Genes: AP019716_1_2527

62. enoyl-[acyl-carrier-protein] reductase (NADH) (n-C14:1), EC 1.3.1.9
   H+ + NADH + trans-3-cis-7-myristoleoyl-[acyl-carrier protein] ⇌ NAD + Tetradecenoyl-ACP  (cytosol)
   Genes: AP019716_1_2532

63. 3-oxoacyl-[acyl-carrier-protein] synthase (n-C16:1), EC 2.3.1.179, 2.3.1.41
   H+ + Malonyl-acyl-carrierprotein- + Tetradecenoyl-ACP → CO2 + ACP + 3-oxo-cis-palm-9-eoyl-[acyl-carrier protein]  (cytosol)
   Genes: AP019716_1_2529

64. 3-oxoacyl-[acyl-carrier-protein] reductase (n-C16:1), EC 1.1.1.100
   H+ + NADPH + 3-oxo-cis-palm-9-eoyl-[acyl-carrier protein] ⇌ NADP + (R)-3-hydroxy-cis-palm-9-eoyl-[acyl-carrier protein]  (cytosol)
   Genes: AP019716_1_2530

65. 3-hydroxyacyl-[acyl-carrier-protein] dehydratase (n-C16:1), EC 4.2.1.59
   (R)-3-hydroxy-cis-palm-9-eoyl-[acyl-carrier protein] → H2O + trans-3-cis-9-palmitoleoyl-[acyl-carrier protein]  (cytosol)
   Genes: AP019716_1_2527

66. enoyl-[acyl-carrier-protein] reductase (NADH) (n-C16:1), EC 1.3.1.9
   H+ + NADH + trans-3-cis-9-palmitoleoyl-[acyl-carrier protein] ⇌ NAD + Hexadecenoyl-ACP  (cytosol)
   Genes: AP019716_1_2532

67. 3-oxoacyl-[acyl-carrier-protein] synthase (n-C18:1), EC 2.3.1.179, 2.3.1.41
   H+ + Malonyl-acyl-carrierprotein- + Hexadecenoyl-ACP → CO2 + ACP + 3-oxo-cis-vacc-11-enoyl-[acyl-carrier protein]  (cytosol)
   Genes: AP019716_1_2529

68. 3-oxoacyl-[acyl-carrier-protein] reductase (n-C18:1), EC 1.1.1.100
   H+ + NADPH + 3-oxo-cis-vacc-11-enoyl-[acyl-carrier protein] ⇌ NADP + (R)-3-hydroxy-cis-vacc-11-enoyl-[acyl-carrier protein]  (cytosol)
   Genes: AP019716_1_2530

69. 3-hydroxyacyl-[acyl-carrier-protein] dehydratase (n-C18:1), EC 4.2.1.59
   (R)-3-hydroxy-cis-vacc-11-enoyl-[acyl-carrier protein] → H2O + trans-3-cis-11-vacceoyl-[acyl-carrier protein]  (cytosol)
   Genes: AP019716_1_2527

70. enoyl-[acyl-carrier-protein] reductase (NADH) (n-C18:1), EC 1.3.1.9
   H+ + NADH + trans-3-cis-11-vacceoyl-[acyl-carrier protein] ⇌ NAD + Octadecenoyl-ACP  (cytosol)
   Genes: AP019716_1_2532

71. b-ketoacyl synthetase (Iso-C14:0), EC 2.3.1.179, 2.3.1.41
   12 H+ + 8 NADPH + 4 Malonyl-acyl-carrierprotein- + Iso-C6:0 ACP → 4 H2O + 4 CO2 + 8 NADP + 4 ACP + Iso-C14:0 ACP  (cytosol)
   Genes: AP019716_1_2529

72. b-ketoacyl synthetase (Iso-C15:0), EC 2.3.1.179, 2.3.1.41
   12 H+ + 8 NADPH + 4 Malonyl-acyl-carrierprotein- + Iso-C7:0 ACP → 4 H2O + 4 CO2 + 8 NADP + 4 ACP + iso-C15:0 ACP  (cytosol)
   Genes: AP019716_1_2529

73. b-ketoacyl synthetase (C15:0), EC 2.3.1.179, 2.3.1.41
   15 H+ + 10 NADPH + 5 Malonyl-acyl-carrierprotein- + Fatty Acid (n-C5:0 ACP) → 5 H2O + 5 CO2 + 10 NADP + 5 ACP + pentadecanoyl-ACP (n-C15:0ACP)  (cytosol)
   Genes: AP019716_1_2529

74. b-ketoacyl synthetase (Iso-C16:0), EC 2.3.1.179, 2.3.1.41
   15 H+ + 10 NADPH + 5 Malonyl-acyl-carrierprotein- + Iso-C6:0 ACP → 5 H2O + 5 CO2 + 10 NADP + 5 ACP + Iso-C16:0 ACP  (cytosol)
   Genes: AP019716_1_2529

75. b-ketoacyl synthetase (C17:0), EC 2.3.1.179, 2.3.1.41
   18 H+ + 12 NADPH + 6 Malonyl-acyl-carrierprotein- + Fatty Acid (n-C5:0 ACP) → 6 H2O + 6 CO2 + 12 NADP + 6 ACP + heptadecanoyl-ACP (n-C17:0ACP)  (cytosol)
   Genes: AP019716_1_2529

Genes: AP019716_1_2532, AP019716_1_594, AP019716_1_2527, AP019716_1_2530, AP019716_1_2529, AP019716_1_2534

Subsystem: (5Z)-dodecenoate biosynthesis I